Nucleotide metabolism - Formosa bonchosmolovskayae
KEGG pathway fbh01232
Organism: Formosa bonchosmolovskayae (Prokaryotes > Bacteria > Bacteroidota > Formosa)
Genes are placed on KEGG's reference pathway by orthology. The organism may not use every step.
Only part of this genome's gene assignments is listed here.
Class: Pathway map

## Reactions
- Xanthosine 5'-phosphate => GMP. ATP + Xanthosine 5'-phosphate + Ammonia <=> AMP + Diphosphate + GMP (R01230, EC 6.3.5.2). Catalysed by GMP synthase (glutamine-hydrolysing): guaA (ACKC83_09760).
- Xanthosine 5'-phosphate => GMP. ATP + Xanthosine 5'-phosphate + L-Glutamine + H2O <=> AMP + Diphosphate + GMP + L-Glutamate (R01231, EC 6.3.5.2). Catalysed by GMP synthase (glutamine-hydrolysing): guaA.
- Uridine => UMP. ATP + Uridine <=> ADP + UMP (R00964, EC 2.7.1.48). Catalysed by uridine kinase: udk (ACKC83_10555).
- Uridine => UMP. GTP + Uridine <=> GDP + UMP (R00968, EC 2.7.1.48). Catalysed by uridine kinase: udk.
- Cytidine => CMP. ATP + Cytidine <=> ADP + CMP (R00513, EC 2.7.1.48). Catalysed by uridine kinase: udk.
- Cytidine => CMP. GTP + Cytidine <=> GDP + CMP (R00517, EC 2.7.1.48). Catalysed by uridine kinase: udk.
